Achromobacter xylosoxidans GCA_001810925.1 (cristalzucsd/Achromobacter_xylosoxidans): Folate Metabolism
Organism: Achromobacter xylosoxidans
8 reactions and 18 genes.
The model file names no subsystems; reactions are grouped by the subsystem or pathway that their identifiers have in BiGG, VMH, KEGG or MetaCyc, so a group may be only a fragment of its pathway.

- NAD+ + H2O + Glycolaldehyde => 2 H+ + Glycolate + NADH in the cytoplasm. Glycolaldehyde dehydrogenase (EC 1.2.1.21), encoded by G_OFL36599__46__1 or G_OFL41866__46__1 or G_OFL41866__46__1 or G_OFL41866__46__1 or G_OFL32405__46__1 or G_OFL38967__46__1 or G_OFL42913__46__1 or G_OFL34463__46__1.
- 10-Formyltetrahydrofolate + H2O => H+ + 5,6,7,8-Tetrahydrofolate + Formate in the cytoplasm. Formyltetrahydrofolate deformylase (EC 3.5.1.10), encoded by G_OFL45524__46__1.
- NAD+ + 5,6,7,8-Tetrahydrofolate + Glycine => Ammonium + 5,10-Methylenetetrahydrofolate + NADH + CO2 in the cytoplasm. Glycine Cleavage System (EC 1.4.4.2, 1.8.1.4, 2.1.2.10), encoded by (G_OFL32313__46__1 and G_OFL38302__46__1 and G_OFL38540__46__1 and G_OFL36255__46__1 and G_OFL40712__46__1) or (G_OFL42592__46__1 and G_OFL42594__46__1 and G_OFL42593__46__1).
- 2 H+ + 5,10-Methylenetetrahydrofolate + NADH => 5-Methyltetrahydrofolate + NAD+ in the cytoplasm. 5,10-methylenetetrahydrofolate reductase (NADH) (EC 1.5.1.20), encoded by G_OFL34397__46__1.
- NADP+ + 5,10-Methylenetetrahydrofolate <=> 5,10-Methenyltetrahydrofolate + NADPH in the cytoplasm. Methylenetetrahydrofolate dehydrogenase (NADP) (EC 1.5.1.5), encoded by G_OFL38545__46__1.
- H2O + 5,10-Methenyltetrahydrofolate => H+ + 5-Formyltetrahydrofolate in the cytoplasm. Tetrahydrofolate aminomethyltransferase (EC 2.1.2.10), encoded by G_OFL42592__46__1.
- H+ + 5-Formyltetrahydrofolate => H2O + 5,10-Methenyltetrahydrofolate in the cytoplasm. Aminomethyltransferase (EC 2.1.2.10), encoded by G_OFL42592__46__1 or G_OFL35991__46__1.
- H2O + 5,10-Methenyltetrahydrofolate <=> 10-Formyltetrahydrofolate + H+ in the cytoplasm. Methenyltetrahydrofolate cyclohydrolase (EC 3.5.4.9, 1.5.1.15), encoded by G_OFL38545__46__1.